One subsystem of Path2Models BMID000000140424, a genome-scale metabolic model of Synechococcus sp. (strain JA-2-3B'a(2-13)): 15 reactions and 16 genes.
The model assigns no subsystems; reactions are grouped by the KEGG pathway of their KEGG reaction, so a group may be only a fragment of its pathway. Arrows are two-way because the pipeline did not curate directions.

1. D-fructose-1,6-bisphosphate D-glyceraldehyde-3-phosphate-lyase (glycerone-phosphate-forming), EC 4.1.2.13
   D-fructofuranose 1,6-bisphosphate(4-) <=> D-glyceraldehyde 3-phosphate + glycerone phosphate  (intracellular)
   Genes: CYB_0357

2. D-glyceraldehyde-3-phosphate aldose-ketose-isomerase, EC 5.3.1.1
   glycerone phosphate <=> D-glyceraldehyde 3-phosphate  (intracellular)
   Genes: CYB_2157

3. D-Fructose 1-phosphate D-glyceraldehyde-3-phosphate-lyase, EC 4.1.2.13
   D-glyceraldehyde + glycerone phosphate <=> D-fructofuranose 1-phosphate(2-)  (intracellular)
   Genes: CYB_0357

4. ATP:D-fructose-6-phosphate 1-phosphotransferase, EC 2.7.1.11
   H(+) + D-fructofuranose 1,6-bisphosphate(4-) + ADP <=> ATP + beta-D-fructofuranose 6-phosphate(2-)  (intracellular)
   Genes: CYB_2199 or CYB_1986 or CYB_2257

5. D-Fructose-1,6-bisphosphate 1-phosphohydrolase, EC 3.1.3.11
   H2O + D-fructofuranose 1,6-bisphosphate(4-) <=> beta-D-fructofuranose 6-phosphate(2-) + phosphate  (intracellular)
   Genes: CYB_1986 or CYB_2257 or CYB_2199

6. ATP:D-fructose 6-phosphotransferase, EC 2.7.1.1, 2.7.1.4
   H(+) + ADP + beta-D-fructofuranose 6-phosphate(2-) <=> beta-D-fructofuranose + ATP  (intracellular)
   Genes: CYB_2162

7. D-mannose-6-phosphate aldose-ketose-isomerase, EC 5.3.1.8
   beta-D-fructofuranose 6-phosphate(2-) <=> D-mannopyranose 6-phosphate(2-)  (intracellular)
   Genes: CYB_0688 or CYB_2283

8. diphosphate:D-fructose-6-phosphate 1-phosphotransferase, EC 2.7.1.90
   H(+) + D-fructofuranose 1,6-bisphosphate(4-) + phosphate <=> diphosphate(3-) + beta-D-fructofuranose 6-phosphate(2-)  (intracellular)
   Genes: CYB_1986 or CYB_2199 or CYB_2257

9. GTP:alpha-D-mannose-1-phosphate guanylyltransferase, EC 2.7.7.13
   H(+) + GTP + alpha-D-mannose 1-phosphate(2-) <=> diphosphate(3-) + GDP-alpha-D-mannose  (intracellular)
   Genes: CYB_1549

10. GDPmannose:mannan 1,4-beta-D-mannosyltransferase, EC 2.4.1.-
   GDP(2-) + 1,4-beta-D-Mannan <=> 1,4-beta-D-Mannan + GDP-alpha-D-mannose  (intracellular)
   Genes: CYB_0686 or CYB_0703 or CYB_0786 or CYB_0811

11. GDP-mannose 4,6-hydro-lyase (GDP-4-dehydro-6-deoxy-D-mannose-forming), EC 4.2.1.47
   H2O + GDP-4-dehydro-6-deoxy-alpha-D-mannose(2-) <=> GDP-alpha-D-mannose  (intracellular)
   Genes: CYB_1095

12. R00887, EC 2.4.1.-
   mannan + GDP-alpha-D-mannose <=> mannan + GDP(2-)  (intracellular)
   Genes: CYB_0686 or CYB_0703 or CYB_0786 or CYB_0811

13. GDP:D-mannose-1-phosphate guanylyltransferase, EC 2.7.7.22
   H(+) + GDP-alpha-D-mannose + phosphate <=> H(+) + GDP(2-) + alpha-D-mannose 1-phosphate(2-)  (intracellular)
   Genes: CYB_1549

14. GDP-L-fucose:NADP+ 4-oxidoreductase (3,5-epimerizing), EC 1.1.1.271
   H(+) + GDP-4-dehydro-6-deoxy-alpha-D-mannose(2-) + NADPH <=> GDP-beta-L-fucose(2-) + NADP(+)  (intracellular)
   Genes: CYB_1556

15. alpha-D-mannosyl-3-phosphoglycerate phosphohydrolase, EC 3.1.3.70
   2-(alpha-D-mannosyl)-D-glycerate + phosphate <=> 2-(alpha-D-mannosyl)-3-phosphonatoglycerate(3-) + H2O  (intracellular)
   Genes: CYB_2388

Subsystem: Fructose and mannose metabolism